Tetracycline biosynthesis in Desulfotomaculum reducens (strain MI-1)
Subsystem of Path2Models BMID000000140929, a genome-scale metabolic model of Desulfotomaculum reducens (strain MI-1). It holds 1 reaction and 3 genes.
The model assigns no subsystems; reactions are grouped by the KEGG pathway of their KEGG reaction, so a group may be only a fragment of its pathway. Arrows are two-way because the pipeline did not curate directions.

1. Acetyl-CoA:carbon-dioxide ligase (ADP-forming), EC 6.4.1.2
   H(+) + malonyl-CoA(5-) + ADP + phosphate <=> acetyl-CoA(4-) + ATP + bicarbonate  (intracellular)
   Genes: Dred_1065 or Dred_2314 or Dred_2315

Genes: Dred_1065, Dred_2314, Dred_2315